Propanoate metabolism in Corynebacterium imitans
Subsystem of KBase model GCF_000739455.1, a genome-scale metabolic model of Corynebacterium imitans. It holds 6 reactions and 7 genes.
The model file names no subsystems; reactions are grouped by the subsystem or pathway that their identifiers have in BiGG, VMH, KEGG or MetaCyc, so a group may be only a fragment of its pathway.

1. (2S,3R)-3-hydroxybutane-1,2,3-tricarboxylate pyruvate-lyase (succinate-forming), EC 4.1.3.30
   Methylisocitrate <-> Pyruvate + Succinate  (cytosol)
   Genes: CIMIT_RS02465
   KEGG R00409

2. propanoyl-CoA:formate C-propanoyltransferase, EC 2.3.1.-, 2.3.1.54
   CoA + 2-Oxobutyrate <-> Formate + Propionyl-CoA  (cytosol)
   Genes: CIMIT_RS06095 and CIMIT_RS06090
   KEGG R06987

3. propanoyl-CoA:oxaloacetate C-propanoyltransferase (thioester-hydrolysing, 1-carboxyethyl-forming), EC 2.3.3.5, 4.1.3.31
   H2O + Oxaloacetate + Propionyl-CoA -> CoA + H+ + 2-Methylcitrate  (cytosol)
   Genes: CIMIT_RS02470
   KEGG R00931

4. 2-Hydroxybutane-1,2,3-tricarboxylate hydro-lyase, EC 4.2.1.79
   2-Methylcitrate <-> H2O + cis-2-Methylaconitate  (cytosol)
   Genes: CIMIT_RS02460
   KEGG R04424

5. propanoyl-CoA:phosphate propanoyltransferase, EC 2.3.1.-, 2.3.1.222, 2.3.1.8
   Phosphate + Propionyl-CoA <-> CoA + Propionyl phosphate  (cytosol)
   Genes: CIMIT_RS10305
   KEGG R00921

6. ATP:propanoate phosphotransferase, EC 2.7.2.1, 2.7.2.15
   ATP + Propionate <-> ADP + Propionyl phosphate  (cytosol)
   Genes: CIMIT_RS10300
   KEGG R01353

Genes: CIMIT_RS02470, CIMIT_RS02465, CIMIT_RS06095, CIMIT_RS06090, CIMIT_RS10305, CIMIT_RS02460, CIMIT_RS10300